bin11.mdl (vicru93/Community-scale-metabolic-modelling-in-AD): Lipopolysaccharide biosynthesis
Organism: an organism or community that the file does not name
12 reactions and 4 genes.
The model file names no subsystems; reactions are grouped by the subsystem or pathway that their identifiers have in BiGG, VMH, KEGG or MetaCyc, so a group may be only a fragment of its pathway.

1. (R)-3-Hydroxytetradecanoly-[acyl-carrier-protein]:UDP-N-acetyl-glucosamine 3-O-(3-hydroxytetradecanoyl)transferase, EC 2.3.1.129
   UDP-N-acetylglucosamine + H+ + HMA => UDP-3-O-(beta-hydroxymyristoyl)-N-acetylglucosamine + ACP  (cytosol)
   Genes: bin11_IDBA_re-assembly_contigs.fa_assembly.RAST.CDS.1714_mRNA and bin11_IDBA_re-assembly_contigs.fa_assembly.RAST.CDS.1714 and bin11_IDBA_re-assembly_contigs.fa_assembly.RAST.CDS.286 and bin11_IDBA_re-assembly_contigs.fa_assembly.RAST.CDS.286_mRNA
   Rhea 13928, 13926; KEGG R04567; MetaNetX MNXR105028

2. UDP-3-O-[(3R)-3-hydroxymyristoyl]-N-acetylglucosamine amidohydrolase, EC 3.5.1.108
   H2O + UDP-3-O-(beta-hydroxymyristoyl)-N-acetylglucosamine => Acetate + UDP-3-O-(beta-hydroxymyristoyl)-D-glucosamine  (cytosol)
   Rhea 25210, 25212; KEGG R04587; MetaNetX MNXR105110, MNXR138918

3. (3R)-3-hydroxymyristoyl-[acyl-carrier protein]:UDP-3-O-[(3R)-3-hydroxymyristoyl]-alpha-D-glucosamine N-acetyltransferase, EC 2.3.1.191
   UDP-3-O-(beta-hydroxymyristoyl)-D-glucosamine + HMA => UDP-2,3-bis(3-hydroxytetradecanoyl)glucosamine + ACP  (cytosol)
   Rhea 17818, 17820; KEGG R04550; MetaNetX MNXR142219, MNXR105007

4. UDP-2,3-bis(3-hydroxytetradecanoyl)glucosamine:2,3-bis-(3-hydroxytetradecanoyl)-alpha-D-glucosaminyl-1-phosphate 2,3-bis(3-hydroxytetradecanoyl)-glucosaminyltransferase, EC 2.4.1.182
   UDP-2,3-bis(3-hydroxytetradecanoyl)glucosamine + Lipid X => UDP + Lipid A disaccharide  (cytosol)
   Rhea 22669, 22671; KEGG R04606; MetaNetX MNXR101119

5. ATP:2,3,2',3'-tetrakis(3-hydroxytetradecanoyl)-D-glucosaminyl-beta-D-1,6-glucosaminyl-alpha-phosphate 4-O'-phosphotransferase, EC 2.7.1.130
   Lipid A disaccharide + ATP => Lipid IV(A) + ADP + H+  (cytosol)
   Rhea 20703, 20701; KEGG R04657; MetaNetX MNXR104762

6. CMP-3-deoxy-D-manno-oct-2-ulosonate:lipid IVA 3-deoxy-D-manno-oct-2-ulosonate transferase, EC 2.4.99.12
   CMP-KDO + Lipid IV(A) => CMP + H+ + KDO-lipid IV(A)  (cytosol)
   Rhea 28069, 28067; KEGG R04658; MetaNetX MNXR101683

7. CMP-3-deoxy-D-manno-oct-2-ulosonate:(KDO)-lipid IVA 3-deoxy-D-manno-oct-2-ulosonate transferase, EC 2.4.99.13
   KDO-lipid IV(A) + CMP-KDO => CMP + H+ + kdo2-lipid iva  (cytosol)
   Rhea 28065, 28063; KEGG R05074, R06285; MetaNetX MNXR101684

8. Endotoxin Synthesis (lauroyl transferase), EC 2.3.1.241, 2.3.1.-
   kdo2-lipid iva + Dodecanoyl-ACP => Lauroyl-KDO2-lipid IV(A) + ACP  (cytosol)
   Rhea 28445, 28443; KEGG R05146; MetaNetX MNXR116017, MNXR109353

9. UDP-2,3-bis[(3R)-3-hydroxymyristoyl]-alpha-D-glucosamine 2,3-bis[(3R)-3-hydroxymyristoyl]-beta-D-glucosaminyl 1-phosphate phosphohydrolase, EC 3.6.1.54
   H2O + UDP-2,3-bis(3-hydroxytetradecanoyl)glucosamine => 2 H+ + UMP + Lipid X  (cytosol)
   Rhea 25216, 25214; KEGG R04549; MetaNetX MNXR105170

10. phosphoenolpyruvate:D-arabinose-5-phosphate C-(1-carboxyvinyl)transferase (phosphate-hydrolysing, 2-carboxy-2-oxoethyl-forming), EC 2.5.1.55, 4.1.2.16
   H2O + Phosphoenolpyruvate + D-Arabinose5-phosphate => 3-Deoxy-D-manno-octulosonate8-phosphate + Phosphate  (cytosol)
   Rhea 14054, 14056; KEGG R03254; MetaNetX MNXR100934

11. 3-Deoxy-D-manno-octulosonate-8-phosphate 8-phosphohydrolase, EC 3.1.3.45
   H2O + 3-Deoxy-D-manno-octulosonate8-phosphate => KDO + Phosphate  (cytosol)
   Rhea 11503, 11501; KEGG R03350; MetaNetX MNXR108110, MNXR100933

12. CTP:3-deoxy-D-manno-octulosonate cytidylyltransferase, EC 2.7.7.38
   CTP + KDO => CMP-KDO + PPi + H+  (cytosol)
   Rhea 23449, 23451; KEGG R03351; MetaNetX MNXR108111